Base excision repair - Salmonella enterica subsp. enterica serovar Dublin
KEGG pathway sed03410
Organism: Salmonella enterica subsp. enterica serovar Dublin (Prokaryotes > Bacteria > Enterobacteria > Salmonella)
Projected from a reference pathway through KEGG orthologs, so not all of it need apply to this organism.
Class: Genetic Information Processing > Replication and repair

## Genes
  xth (SeD_A2044): exodeoxyribonuclease III [K01142; EC 3.1.11.2]
  SeD_A2553: endonuclease 4 [K01151; EC 3.1.21.2]
  SeD_A4025: dna-3-methyladenine glycosylase 1 [K01246; EC 3.2.2.20]
  SeD_A2467: dna-3-methyladenine glycosylase 2 [K01247; EC 3.2.2.21]
  ligA (SeD_A2792): DNA ligase, NAD-dependent [K01972; EC 6.5.1.2]
  ligA (SeD_A4126): NAD-dependent DNA ligase adenylation domain protein [K01972; EC 6.5.1.2]
  SeD_A4388: DNA polymerase I [K02335; EC 2.7.7.7]
  mutY (SeD_A3453): A/G-specific adenine glycosylase [K03575; EC 3.2.2.31]
  ung (SeD_A2975): uracil-DNA glycosylase [K03648; EC 3.2.2.27]
  SeD_A3568: G/U mismatch-specific DNA glycosylase [K03649; EC 3.2.2.28]
  SeD_A0823: endonuclease VIII [K05522; EC 3.2.2.-, 4.2.99.18]
  recJ (SeD_A3378): single-stranded-DNA-specific exonuclease [K07462; EC 3.1.-.-]
  mutM (SeD_A4113): formamidopyrimidine-DNA glycosylase [K10563; EC 3.2.2.23, 4.2.99.18]
  nth (SeD_A1889): endonuclease III [K10773; EC 3.2.2.-, 4.2.99.18]
